Glutamate Metabolism in an organism or community that the file does not name
Subsystem of iECABU_c1320 (pascalaldo/bigg_models_data), a genome-scale metabolic model of an organism or community that the file does not name. It holds 6 reactions and 9 genes.

reaction | equation | compartment | EC | gene rule | PMID
GLUNpp: glutaminase | L-Glutamine + H2O → Ammonium + L-Glutamate | periplasm | 1.4.1.13, 1.4.7.1, 3.5.1.2 | ECABU_c32440 | -
GLNS: glutamine synthetase | Ammonium + L-Glutamate + ATP → ADP + L-Glutamine + H+ + Phosphate | cytosol | 6.3.1.2 | ECABU_c43740 | -
GLUN: glutaminase | L-Glutamine + H2O → Ammonium + L-Glutamate | cytosol | 1.4.1.13, 1.4.7.1, 3.5.1.2 | ECABU_c20710 or ECABU_c05700 or ECABU_c17510 | -
GLUDC: Glutamate Decarboxylase | H+ + L-Glutamate → 4-Aminobutanoate + CO2 | cytosol | 4.1.1.15 | ECABU_c17260 | -
GLUDy: glutamate dehydrogenase (NADP) | H2O + NADP+ + L-Glutamate ⇌ 2-Oxoglutarate + H+ + Ammonium + NADPH | cytosol | 1.4.1.13, 1.4.1.3, 1.4.1.4 | ECABU_c20180 | -
GLUSy: glutamate synthase (NADPH) | L-Glutamine + H+ + NADPH + 2-Oxoglutarate → NADP+ + 2 L-Glutamate | cytosol | 1.4.1.13 | ECABU_c36270 and ECABU_c36280 | -